beta-Alanine metabolism in Nostoc punctiforme PCC 73102
Subsystem of Nostoc_punctiforme_PCC_73102_net_KBase_model (jackmeersman/ComputationalBiologyResearch), a genome-scale metabolic model of Nostoc punctiforme PCC 73102. It holds 6 reactions and 13 genes.
The model file names no subsystems; reactions are grouped by the subsystem or pathway that their identifiers have in BiGG, VMH, KEGG or MetaCyc, so a group may be only a fragment of its pathway.

- H2O + N-Acetyl-beta-alanine <-> Acetate + beta-Alanine in the cytosol_0. N-Acetyl-beta-alanine amidohydrolase (EC 3.5.1.21), encoded by kb|g.27055.CDS.5220.
- NADH + 2 H+ + beta-Alanine <-> H2O + NAD + 3-Aminopropanal in the cytosol_0. 3 aminopropanal NAD oxidoreductase (EC 1.2.1.-, 1.2.1.19, 1.2.1.3), encoded by kb|g.27055.CDS.6518 or kb|g.27055.CDS.3750 or kb|g.27055.CDS.606 or kb|g.27055.CDS.6081 or kb|g.27055.CDS.6197 or kb|g.27055.CDS.6381.
- ATP + beta-Alanine + Pantoate -> PPi + AMP + 2 H+ + PAN in the cytosol_0. Pantoate beta alanine ligase AMP forming (EC 6.3.2.1), encoded by kb|g.27055.CDS.6454.
- 3-Hydroxypropanoyl-CoA <-> H2O + Acrylyl-CoA in the cytosol_0. 3-Hydroxypropionyl-CoA hydro-lyase (EC 4.2.1.116, 4.2.1.17), encoded by kb|g.27055.CDS.3517.
- beta-Alanyl-CoA <-> NH3 + Acrylyl-CoA in the cytosol_0. beta alanyl CoA ammonia lyase acryloyl CoA forming (EC 4.3.1.6), encoded by kb|g.27055.CDS.6969 or kb|g.27055.CDS.5762.
- L-Aspartate + H+ -> CO2 + beta-Alanine in the cytosol_0. L aspartate 1 carboxy lyase beta alanine forming (EC 4.1.1.11, 4.1.1.15), encoded by ((kb|g.27055.CDS.2996)) or ((kb|g.27055.CDS.826)).